AGORA2 Paenibacillus sp GM2: Propanoate metabolism
Organism: Paenibacillus sp GM2
4 reactions and 5 genes.
Reactions are grouped by the subsystem they have in other AGORA2 strains.

1. 2-oxobutanoate:ferredoxin 2-oxidoreductase (CoA-propionylating)
   2-Oxobutanoate + CoA + Oxidized ferredoxin + H+ <-> CO2 + Reduced ferredoxin + Propanoyl-CoA  (cytoplasm)
   Genes: BN1360_RS15580 or BN1360_RS15580 or BN1360_RS15585 or BN1360_RS15585

2. Acylyl-CoA reductase
   H+ + NADPH + acryloyl-CoA(4-) <-> NADP+ + Propanoyl-CoA  (cytoplasm)
   Genes: BN1360_RS15590

3. Acetoacetyl Coenzyme A:Acetate Coa-Transferase, EC 6.2.1.16
   Acetoacetate + ATP + CoA -> Acetoacetyl-CoA + AMP + Diphosphate  (cytoplasm)
   Genes: BN1360_RS16980

4. 2-Oxobutanoate formate lyase, EC 2.3.1.54
   2-Oxobutanoate + CoA -> Formate + Propanoyl-CoA  (cytoplasm)
   Genes: BN1360_RS21110

Genes: BN1360_RS15580, BN1360_RS15585, BN1360_RS16980, BN1360_RS15590, BN1360_RS21110